Diaphorobacter-nitroreducens (paromita98/RECONSTRUCTION-OF-GENOME-SCALE-METABOLIC-MODEL): TCA cycle I (prokaryotic)
Organism: Diaphorobacter nitroreducens
29 reactions and 15 genes.

1. (S)-malate:NAD+ oxidoreductase, EC 1.1.1.37
   NAD + L-Malate ⇌ H+ + NADH + Oxaloacetate  (cytosol)
   Genes: NZ_CP016278_1_504372_505355

2. acetyl-CoA:oxaloacetate C-acetyltransferase (thioester-hydrolysing), EC 2.3.3.3, 2.3.3.16, 2.3.3.1, 4.1.3.7
   H2O + Acetyl-CoA + Oxaloacetate → H+ + CoA + Citrate  (cytosol)
   Genes: NZ_CP016278_1_615474_614311

3. citrate hydroxymutase, EC 4.2.1.3, 4.2.1.4
   Citrate ⇌ Isocitrate  (cytosol)
   Genes: NZ_CP016278_1_2074512_2071657 or NZ_CP016278_1_507949_510531 or NZ_CP016278_1_614195_611562

4. Isocitrate:NADP+ oxidoreductase (decarboxylating), EC 1.1.1.42
   NADP + Isocitrate → CO2 + 2-Oxoglutarate + NADPH  (cytosol)
   Genes: NZ_CP016278_1_1378355_1377108 or NZ_CP016278_1_1381955_1379748

5. Isocitrate:NADP+ oxidoreductase (decarboxylating), EC 1.1.1.42
   NADP + Isocitrate ⇌ H+ + NADPH + Oxalosuccinate  (cytosol)
   Genes: NZ_CP016278_1_1378355_1377108 or NZ_CP016278_1_1381955_1379748

6. oxalosuccinate carboxy-lyase (2-oxoglutarate-forming), EC 1.1.1.42
   H+ + Oxalosuccinate → CO2 + 2-Oxoglutarate  (cytosol)
   Genes: NZ_CP016278_1_1378355_1377108 or NZ_CP016278_1_1381955_1379748

7. Isocitrate:NADP+ oxidoreductase, EC 1.1.1.42
   NADP + D-threo-Isocitric acid ⇌ H+ + NADPH + Oxalosuccinate  (cytosol)
   Genes: NZ_CP016278_1_1378355_1377108 or NZ_CP016278_1_1381955_1379748

8. Isocitrate:NADP+ oxidoreductase, EC 1.1.1.42
   NADP + D-erythro-Isocitric acid ⇌ H+ + NADPH + Oxalosuccinate  (cytosol)
   Genes: NZ_CP016278_1_1378355_1377108 or NZ_CP016278_1_1381955_1379748

9. isocitrate hydro-lyase (cis-aconitate-forming), EC 4.2.1.3, 4.2.1.4
   Isocitrate ⇌ H2O + cis-Aconitate  (cytosol)
   Genes: NZ_CP016278_1_2074512_2071657 or NZ_CP016278_1_507949_510531 or NZ_CP016278_1_614195_611562

10. citrate hydro-lyase (cis-aconitate-forming), EC 4.2.1.3, 4.2.1.4
   Citrate ⇌ H2O + cis-Aconitate  (cytosol)
   Genes: NZ_CP016278_1_2074512_2071657 or NZ_CP016278_1_507949_510531 or NZ_CP016278_1_614195_611562

11. isocitrate hydro-lyase (cis-aconitate-forming), EC 4.2.1.3, 4.2.1.4
   D-threo-Isocitric acid ⇌ H2O + cis-Aconitate  (cytosol)
   Genes: NZ_CP016278_1_2074512_2071657 or NZ_CP016278_1_507949_510531 or NZ_CP016278_1_614195_611562

12. isocitrate hydro-lyase (cis-aconitate-forming), EC 4.2.1.3, 4.2.1.4
   D-erythro-Isocitric acid ⇌ H2O + cis-Aconitate  (cytosol)
   Genes: NZ_CP016278_1_2074512_2071657 or NZ_CP016278_1_507949_510531 or NZ_CP016278_1_614195_611562

13. citrate hydroxymutase, EC 4.2.1.3, 4.2.1.4
   Citrate ⇌ D-threo-Isocitric acid  (cytosol)
   Genes: NZ_CP016278_1_2074512_2071657 or NZ_CP016278_1_507949_510531 or NZ_CP016278_1_614195_611562

14. Isocitrate:NADP+ oxidoreductase (decarboxylating), EC 1.1.1.42
   NADP + D-threo-Isocitric acid → CO2 + 2-Oxoglutarate + NADPH  (cytosol)
   Genes: NZ_CP016278_1_1378355_1377108 or NZ_CP016278_1_1381955_1379748

15. citrate hydroxymutase, EC 4.2.1.3, 4.2.1.4
   Citrate ⇌ D-erythro-Isocitric acid  (cytosol)
   Genes: NZ_CP016278_1_2074512_2071657 or NZ_CP016278_1_507949_510531 or NZ_CP016278_1_614195_611562

16. Isocitrate:NADP+ oxidoreductase (decarboxylating), EC 1.1.1.42
   NADP + D-erythro-Isocitric acid → CO2 + 2-Oxoglutarate + NADPH  (cytosol)
   Genes: NZ_CP016278_1_1378355_1377108 or NZ_CP016278_1_1381955_1379748

17. (S)-Malate:oxygen oxidoreductase, EC 1.1.5.4, 1.1.3.3
   O2 + L-Malate → H2O2 + Oxaloacetate  (cytosol)

18. (S)-malate hydro-lyase (fumarate-forming), EC 4.2.1.2
   L-Malate ⇌ H2O + Fumarate  (cytosol)
   Genes: NZ_CP016278_1_1583254_1581875 or NZ_CP016278_1_2167897_2166521

19. fumarate reductase, EC 1.3.5.1
   Fumarate + Menaquinol 8 → Succinate + Menaquinone 8  (cytosol)
   Genes: NZ_CP016278_1_500539_499844

20. Succinate:CoA ligase (ADP-forming), EC 6.2.1.5
   ATP + CoA + Succinate ⇌ Phosphate + ADP + Succinyl-CoA  (cytosol)
   Genes: (NZ_CP016278_1_3365944_3367101 or NZ_CP016278_1_3933684_3934316) and (NZ_CP016278_1_3367124_3368014 or NZ_CP016278_1_3932949_3934283)

21. fumarate reductase complex (i.e. FRD, involved in anaerobic respiration, repressed in aerobic respiration), EC 1.3.5.1
   Succinate + Ubiquinone-8 → Fumarate + Ubiquinol-8  (cytosol)
   Genes: NZ_CP016278_1_500539_499844 or NZ_CP016278_1_502375_500573

22. fumarate reductase, EC 1.3.5.1
   Fumarate + 2-Demethylmenaquinol 8 → Succinate + 2-Demethylmenaquinone 8  (cytosol)
   Genes: NZ_CP016278_1_500539_499844

23. Succinic dehydrogenase, EC 1.3.5.1
   Succinate + Ubiquinone-6 → Fumarate + Ubiquinol-6  (cytosol)
   Genes: NZ_CP016278_1_500539_499844 or NZ_CP016278_1_502375_500573

24. succinate dehydrogenase (menaquinol 7:0 proton), EC 1.3.5.1
   Fumarate [cytosol] + mql7 [extracellular space] ⇌ Succinate [cytosol] + Menaquinone 7 [extracellular space]
   Genes: NZ_CP016278_1_500539_499844

25. succinate dehydrogenase (methylmenaquinol 7: 0proton), EC 1.3.5.1
   Fumarate [cytosol] + methymenaquinol 7 [extracellular space] → Succinate [cytosol] + methylmenaquinone 7 [extracellular space]
   Genes: NZ_CP016278_1_500539_499844

26. Malate dehydrogenase (menaquinone 8 as acceptor), EC 1.1.5.4, 1.1.3.3
   L-Malate + Menaquinone 8 → Oxaloacetate + Menaquinol 8  (cytosol)

27. Itaconate:CoA ligase (ADP-forming), EC 6.2.1.5
   H+ + ATP + CoA + Itaconate ⇌ Phosphate + ADP + Itaconyl-CoA  (cytosol)
   Genes: (NZ_CP016278_1_3365944_3367101 or NZ_CP016278_1_3933684_3934316) and (NZ_CP016278_1_3367124_3368014 or NZ_CP016278_1_3932949_3934283)

28. FAD-dependent malate dehydrogenase, EC 1.1.5.4, 1.1.3.3
   L-Malate + Ubiquinone-8 → Oxaloacetate + Ubiquinol-8  (cytosol)

29. MDH4, EC 1.1.5.4, 1.1.3.3
   L-Malate + Menaquinone6 → Oxaloacetate + Menaquinol6  (cytosol)